One subsystem of Path2Models BMID000000142629, a genome-scale metabolic model of Lactococcus lactis subsp. lactis IO-1: 14 reactions and 15 genes.
The model assigns no subsystems; reactions are grouped by the KEGG pathway of their KEGG reaction, so a group may be only a fragment of its pathway. Arrows are two-way because the pipeline did not curate directions.

1. acetyl-CoA:acetoacetyl-CoA C-acetyltransferase (thioester-hydrolysing, carboxymethyl-forming), EC 2.3.3.10, 4.1.3.5
   H(+) + CoA + (3S)-3-hydroxy-3-methylglutaryl-CoA(5-) <=> acetoacetyl-CoA(4-) + H2O + acetyl-CoA(4-)  (intracellular)
   Genes: lilo_1496

2. Acetyl-CoA:acetyl-CoA C-acetyltransferase, EC 2.3.1.16, 2.3.1.9
   CoA + acetoacetyl-CoA(4-) <=> 2 acetyl-CoA(4-)  (intracellular)
   Genes: lilo_1495 or lilo_1766

3. 1-Deoxy-D-xylulose-5-phosphate pyruvate-lyase (carboxylating), EC 2.2.1.7
   H(+) + pyruvate + D-glyceraldehyde 3-phosphate <=> CO(2) + 1-deoxy-D-xylulose 5-phosphate(2-)  (intracellular)
   Genes: lilo_1399 or lilo_1652

4. ATP:(R)-5-diphosphomevalonate carboxy-lyase (adding ATP; isopentenyl-diphosphate-forming), EC 4.1.1.33
   H(+) + CO(2) + ADP + Isopentenyl diphosphate + phosphate <=> ATP + (R)-Mevalonate-5-diphosphate  (intracellular)
   Genes: lilo_0368

5. ATP:(R)-5-phosphomevalonate phosphotransferase, EC 2.7.4.2
   (R)-Mevalonate-5-diphosphate + ADP <=> H(+) + ATP + (R)-5-phosphonatomevalonate(3-)  (intracellular)
   Genes: lilo_0369

6. ATP:(R)-mevalonate 5-phosphotransferase, EC 2.7.1.36
   H(+) + (R)-5-phosphonatomevalonate(3-) + ADP <=> ATP + (R)-mevalonate  (intracellular)
   Genes: lilo_0367

7. (R)-Mevalonate:NAD+ oxidoreductase (CoA-acetylating), EC 1.1.1.88
   2 H(+) + 2 NADH(2-) + (3S)-3-hydroxy-3-methylglutaryl-CoA(5-) <=> CoA + (R)-mevalonate + 2 NAD(+)  (intracellular)
   Genes: lilo_1494

8. (R)-Mevalonate:NADP+ oxidoreductase (CoA acylating), EC 1.1.1.34
   2 H(+) + (3S)-3-hydroxy-3-methylglutaryl-CoA(5-) + 2 NADPH <=> CoA + (R)-mevalonate + 2 NADP(+)  (intracellular)
   Genes: lilo_1494

9. Isopentenyl-diphosphate delta3-delta2-isomerase, EC 5.3.3.2
   Dimethylallyl diphosphate <=> Isopentenyl diphosphate  (intracellular)
   Genes: lilo_0370

10. GPPSYN-RXN, EC 2.5.1.1, 2.5.1.10, 2.5.1.29
   Dimethylallyl diphosphate + Isopentenyl diphosphate <=> Geranyl diphosphate + diphosphate(3-)  (intracellular)
   Genes: lilo_0793

11. Geranyl-diphosphate:isopentenyl-diphosphate geranyltrans-transferase, EC 2.5.1.1, 2.5.1.10, 2.5.1.29
   Geranyl diphosphate + Isopentenyl diphosphate <=> diphosphate(3-) + Farnesyl diphosphate  (intracellular)
   Genes: lilo_0793

12. (2E,6E)-farnesyl-diphosphate:isopentenyl-diphosphate cistransferase (adding 8 isopentenyl units), EC 2.5.1.31
   Farnesyl diphosphate + 8 Isopentenyl diphosphate <=> 8 diphosphate(3-) + Undecaprenyl diphosphate  (intracellular)
   Genes: lilo_2112

13. trans,trans-Farnesyl-diphosphate:isopentenyl-diphosphate farnesyltranstransferase, EC 2.5.1.29
   Farnesyl diphosphate + Isopentenyl diphosphate <=> diphosphate(3-) + Geranylgeranyl diphosphate  (intracellular)
   Genes: lilo_0793

14. (2E,6E)-farnesyl-diphosphate:isopentenyl-diphosphate farnesyltranstransferase (adding 4 isopentenyl units), EC 2.5.1.30
   Farnesyl diphosphate + 4 Isopentenyl diphosphate <=> 4 diphosphate(3-) + all-trans-Heptaprenyl diphosphate  (intracellular)
   Genes: lilo_0146 or lilo_1315 or lilo_1316

Subsystem: Terpenoid backbone biosynthesis